AGORA2 Staphylococcus aureus subsp aureus 21264, a genome-scale metabolic model of Staphylococcus aureus subsp aureus 21264: subsystems with one or two reactions

Polycyclic aromatic hydrocarbon degradation
1. Salicylate hydroxylase (EC 1.14.13.1) (1H2NPTH)
   1-Hydroxy-2-naphthoate + 2 proton + Nicotinamide adenine dinucleotide - reduced + O2 → 1,2-Naphthalenediol + Carbon dioxide + Water + Nicotinamide adenine dinucleotide  (cytosol)
   Genes: SA21264_RS04845
2. salicylate,NADH:oxygen oxidoreductase (1-hydroxylating, decarboxylating) (SALCACD), EC 1.14.13.1
   proton + Nicotinamide adenine dinucleotide - reduced + O2 + Salicylic acid, o-Hydroxybenzoic acid → Catechol + Carbon dioxide + Water + Nicotinamide adenine dinucleotide  (cytosol)
   Genes: SA21264_RS04845

Benzoate degradation
1. 4-oxalocrotonate tautomerase (2HMCOXT), EC 5.3.2.6
   2-Hydroxymuconate ⇌ 4-Oxalocrotonate  (cytosol)
   Genes: SA21264_RS15300

Aminobenzoate degradation
1. 4-Nitrophenyl phosphate phosphohydrolase (4NTPPH2), EC 3.1.3.1, 3.1.3.2, 3.1.3.41
   4-nitrophenyl phosphate(2-) + Water → proton + hydrogenphosphate + 4-Hydroxynitrobenzene, p-Nitrophenol  (cytosol)
   Genes: SA21264_RS06755
2. Acylamide aminohydrolase (BZAMAH), EC 3.5.1.4
   Benzamide + Water → benzoate + Ammonium  (cytosol)
   Genes: SA21264_RS04470

Methane metabolism
1. D-arabino-3-Hexulose 6-phosphate formaldehyde-lyase (AB6P3HXLL), EC 4.1.2.43
   formaldehyde + D-ribulose 5-phosphate(2-) ⇌ D-arabino-6-Phospho-hex-3-ulose  (cytosol)
   Genes: SA21264_RS14435
2. 6-phospho-3-hexuloisomerase (6P3HXI), EC 5.3.1.27
   D-arabino-6-Phospho-hex-3-ulose ⇌ D-Fructose 6-phosphate  (cytosol)
   Genes: SA21264_RS14430

Oxidative phosphorylation
1. Cytochrome Cbb3 oxidase (Ubiquinol) (CCOuq), EC 1.10.3.10
   4 proton [cytosol] + 0.5 O2 [cytosol] + Ubiquinol-8 [cytosol] → Water [cytosol] + 4 proton [extracellular space] + Ubiquinone-8 [cytosol]
   Genes: 904746.3.2398_10.peg or 904746.3.2399_9.peg or 904746.3.2400_11.peg or 904746.3.2401_12.peg
2. Inorganic Diphosphatase (PPA), EC 3.6.1.1
   Water + Diphosphate → proton + 2 hydrogenphosphate  (cytosol)
   Genes: SA21264_RS10625

tRNA Charging
1. glutamyl-tRNA reductase (GLUTRR), EC 1.2.1.70
   L-Glutamyl-tRNA(Glu) + proton + Nicotinamide adenine dinucleotide phosphate - reduced → L-Glutamate 1-semialdehyde + Nicotinamide adenine dinucleotide phosphate + tRNA (Glu)  (cytosol)
   Genes: SA21264_RS08205
2. Glutamyl-tRNA synthetase (GLUTRS), EC 6.1.1.17
   ATP + L-glutamate + tRNA (Glu) → AMP + L-Glutamyl-tRNA(Glu) + Diphosphate  (cytosol)
   Genes: SA21264_RS14645

Miscellaneous
1. Carboxylic Acid Dissociation (H2CO3D), EC 4.2.1.1
   Carbon dioxide + Water ⇌ proton + Bicarbonate  (cytosol)

Selenoamino acid metabolism
1. Cystathionine Gamma-Lyase (HMR_7137), EC 4.4.1.1
   Water + selenomethionine ⇌ 2-Oxobutanoate + Methaneselenol + Ammonium  (cytosol)
   Genes: 904746.3.2109.peg

Biosynthesis of siderophore group nonribosomal peptides
1. isochorismatase (ICHORT), EC 3.3.2.1
   Water + Isochorismate → 2,3-Dihydro-2,3-dihydroxybenzoate + Pyruvate  (cytosol)
   Genes: SA21264_RS06845

Nitrogen metabolism
1. nitric oxide dioxygenase (NODOx), EC 1.14.12.17
   Nicotinamide adenine dinucleotide - reduced + 2 Nitric oxide + 2 O2 → proton + Nicotinamide adenine dinucleotide + 2 Nitrate  (cytosol)
   Genes: 904746.3.1974_88.peg
2. nitric oxide dioxygenase (NODOy), EC 1.14.12.17
   Nicotinamide adenine dinucleotide phosphate - reduced + 2 Nitric oxide + 2 O2 → proton + Nicotinamide adenine dinucleotide phosphate + 2 Nitrate  (cytosol)
   Genes: 904746.3.1974_88.peg

Lipoate metabolism
1. RE1944 (RE1944C), EC 2.3.1.65
   ATP + Lipoate ⇌ lipoyl-AMP(1-) + Diphosphate  (cytosol)
   Genes: SA21264_RS15565 or SA21264_RS16070

Sulfur metabolism
1. sulfite reductase (NADPH2) (SULRi), EC 1.8.1.2
   5 proton + 3 Nicotinamide adenine dinucleotide phosphate - reduced + Sulfite → 3 Water + Hydrogen sulfide + 3 Nicotinamide adenine dinucleotide phosphate  (cytosol)
   Genes: 904746.3.503_15.peg
2. Thioredoxin reductase (EC 1.8.1.9) (TRDRr)
   proton + Nicotinamide adenine dinucleotide phosphate - reduced + Oxidized thioredoxin ⇌ Nicotinamide adenine dinucleotide phosphate + Reduced thioredoxin  (cytosol)
   Genes: SA21264_RS11055 or SA21264_RS11435 or SA21264_RS13375

Others
1. Peptide-methionine thioredoxin-disulfide S-oxidoreductase (TRDOXOX)
   Water + Peptide-L-methionine + Oxidized thioredoxin ⇌ Peptide-L-methionine (R)-S-oxide + Reduced thioredoxin  (cytosol)
   Genes: SA21264_RS11175